isoleucinebiosynthesisIV in an organism or community that the file does not name
Subsystem of PlantCoreMetabolism v1.3.0 (cropsinsilico/tissue-specific-FBA-models), a genome-scale metabolic model of an organism or community that the file does not name. It holds 5 reactions and 2 genes.

1. ACETOOHBUTSYN-RXN:Acetolactate synthase, EC 2.2.1.6
   H+ + Pyruvate + 2-OXOBUTANOATE => 2-ACETO-2-HYDROXY-BUTYRATE + CARBON-DIOXIDE  (plastid)

2. ACETOOHBUTREDUCTOISOM-RXN:Ketol-acid reductoisomerase, EC 1.1.1.86
   2-ACETO-2-HYDROXY-BUTYRATE + H+ + NADPH => NADP + 1-KETO-2-METHYLVALERATE  (plastid)

3. DIHYDROXYMETVALDEHYDRAT-RXN:Dihydroxy-acid dehydratase, EC 4.2.1.9
   1-KETO-2-METHYLVALERATE => 2-KETO-3-METHYL-VALERATE + H2O  (plastid)

4. BRANCHED-CHAINAMINOTRANSFERILEU-RXN:Branched-chain amino acid aminotransferase, EC 2.6.1.42
   L-Isoleucine + 2-KETOGLUTARATE <=> L-Glutamate + 2-KETO-3-METHYL-VALERATE  (plastid)
   Genes: Glyma.10G156700 or Glyma.03G240100

5. BRANCHED-CHAINAMINOTRANSFERILEU-RXN:Branched-chain amino acid aminotransferase, EC 2.6.1.42
   L-Isoleucine + 2-KETOGLUTARATE <=> L-Glutamate + 2-KETO-3-METHYL-VALERATE  (mitochondrion)
   Genes: Glyma.10G156700 or Glyma.03G240100

Genes: Glyma.10G156700, Glyma.03G240100